L-aspartate degradation III (anaerobic) in Stanieria cyanosphaera
Subsystem of Stanieria-Cyanosphaera (paromita98/RECONSTRUCTION-OF-GENOME-SCALE-METABOLIC-MODEL), a genome-scale metabolic model of Stanieria cyanosphaera. It holds 4 reactions and 2 genes.

- NH3 + ATP + L-Glutamate → Phosphate + H+ + ADP + L-Glutamine in the cytosol. L-Glutamate:ammonia ligase (ADP-forming) (EC 6.3.1.2), encoded by NC_019748_1_2174565_2173147.
- L-Aspartate → NH3 + Fumarate in the cytosol. L-Aspartate ammonia-lyase (EC 4.3.1.1), encoded by NC_019748_1_273229_274602.
- NH3 + ATP + Undecaprenyl-diphospho-N-acetylmuramoyl-(N-acetylglucosamine)-L-alanyl-D-glutamyl-L-lysyl-D-alanyl-D-alanine → Phosphate + H+ + ADP + Undecaprenyl-diphospho-N-acetylmuramoyl-(N-acetylglucosamine)-L-alanyl-D-glutaminyl-L-lysyl-D-alanyl-D-alanine in the cytosol. glutamine synthetase, putative (EC 6.3.1.2), encoded by NC_019748_1_2174565_2173147.
- NH3 + ATP + Undecaprenyl-diphospho-N-acetylmuramoyl--N-acetylglucosamine-L-ala-D-glu-meso-2-6-diaminopimeloyl-D-ala-D-ala → Phosphate + H+ + ADP + Undecaprenyl-diphospho-N-acetylmuramoyl-(N-acetylglucosamine)-L-alanyl-D-glutaminyl-meso-2,6-diaminopimeloyl-D-alanyl-D-alanine in the cytosol. glutamine synthetase, putative (EC 6.3.1.2), encoded by NC_019748_1_2174565_2173147.